Cysteine and methionine metabolism in Yarrowia lipolytica CLIB122
Subsystem of blankName (bioengtaltech/eciYali5-GEM), a genome-scale metabolic model of Yarrowia lipolytica CLIB122. It holds 28 reactions and 20 genes.

reaction | equation | compartment | EC | gene rule | PMID
549: homoserine O-trans-acetylase | L-homoserine + acetyl-CoA + 0.40134 prot_Q6C7H3 → O-acetyl-L-homoserine + CoA | cytoplasm | - | YALI0E00836g | -
311: cystathionine gamma-synthase | L-cysteine + O-acetyl-L-homoserine + 0.141781 prot_Q6C8S4 → H+_p+1 + acetate + L-cystathionine | cytoplasm | - | YALI0D17402g | -
145: adenosylmethionine decarboxylase | H+_p+1 + S-adenosyl-L-methionine + 7.59804 prot_Q6C579 → S-adenosylmethioninamine + CO2 | cytoplasm | - | YALI0E20361g | -
1001_EXP_1: spermidine synthase | S-adenosylmethioninamine + putrescine + 0.566629 prot_Q6C706 → H+_p+1 + 5'-S-methyl-5'-thioadenosine + spermidine | cytoplasm | - | YALI0E04763g | -
815_REV_EXP_1: O-succinylhomoserine lyase (L-cysteine) (reversible) | H+_p+1 + L-cystathionine + succinate + 0.491772 prot_Q6CAR4 → L-cysteine + O-succinyl-L-homoserine | cytoplasm | - | YALI0D00605g | -
815_EXP_1: O-succinylhomoserine lyase (L-cysteine) | L-cysteine + O-succinyl-L-homoserine + 0.190688 prot_Q6CAR4 → H+_p+1 + L-cystathionine + succinate | cytoplasm | - | YALI0D00605g | -
815_REV_EXP_2: O-succinylhomoserine lyase (L-cysteine) (reversible) | H+_p+1 + L-cystathionine + succinate + 0.649307 prot_Q6C2Q9 → L-cysteine + O-succinyl-L-homoserine | cytoplasm | - | YALI0F05874g | -
815_EXP_2: O-succinylhomoserine lyase (L-cysteine) | L-cysteine + O-succinyl-L-homoserine + 0.293138 prot_Q6C2Q9 → H+_p+1 + L-cystathionine + succinate | cytoplasm | - | YALI0F05874g | -
308: cystathionine b-lyase | H2O + L-cystathionine + 0.5304 prot_Q6CAR4 → pyruvate + L-homocysteine + ammonium | cytoplasm | - | YALI0D00605g | -
544: homocysteine S-methyltransferase | L-homocysteine + S-adenosyl-L-methionine + 256.54 prot_Q6C0D6 → H+_p+1 + S-adenosyl-L-homocysteine + L-methionine | cytoplasm | - | YALI0F25641g | -
144: adenosylhomocysteinase | S-adenosyl-L-homocysteine + H2O + 3.02723 prot_Q6C211 → L-homocysteine + adenosine | cytoplasm | - | YALI0F11759g | -
85: 5-methyltetrahydropteroyltriglutamate-homocysteine S-methyltransferase | 5-methyltetrahydropteroyltri-L-glutamic acid + L-homocysteine + 8.2962 prot_Q6C638 → tetrahydropteroyltri-L-glutamic acid + L-methionine | cytoplasm | - | YALI0E12683g | -
726: methionine adenosyltransferase | ATP + H2O + L-methionine + 0.913652 prot_Q6CEM5 → diphosphate + S-adenosyl-L-methionine + phosphate | cytoplasm | - | YALI0B14509g | -
iNL786_EXP_1: O-succinylhomoserine lyase (elimination) | O-succinyl-L-homoserine + 2.48853 prot_Q6CB42 → ammonium + 2-oxobutanoate + succinate | cytoplasm | - | YALI0C22088g | - Closed in the default model.
iNL786_EXP_2: O-succinylhomoserine lyase (elimination) | O-succinyl-L-homoserine + 0.141781 prot_Q6C8S4 → ammonium + 2-oxobutanoate + succinate | cytoplasm | - | YALI0D17402g | - Closed in the default model.
75: 5'-methylthioadenosine phosphorylase | 5'-S-methyl-5'-thioadenosine + phosphate + 1.89445 prot_Q6CES3 → adenine + S-methyl-5-thio-alpha-D-ribose 1-phosphate | cytoplasm | - | YALI0B13420g | -
87: 5-methylthioribose-1-phosphate isomerase | S-methyl-5-thio-alpha-D-ribose 1-phosphate + 24.5252 prot_Q6CGS4 → S-methyl-5-thio-D-ribulose 1-phosphate | cytoplasm | - | YALI0A16698g | -
86: 5-methylthio-5-deoxy-D-ribulose 1-phosphate dehydratase | S-methyl-5-thio-D-ribulose 1-phosphate + 0.353668 prot_Q6CBB0 → 5-(methylsulfanyl)-2,3-dioxopentyl phosphate + H2O | cytoplasm | - | YALI0C20427g | -
13: 2,3-diketo-5-methylthio-1-phosphopentane degradation reaction | 5-(methylsulfanyl)-2,3-dioxopentyl phosphate + 3 H2O + 0.0116067 prot_Q6C8V1 + 0.00917751 prot_Q6CH03 → 6 H+_p+1 + 4-methylthio-2-oxobutanoate + formate + phosphate | cytoplasm | - | YALI0A14498g and YALI0D16797g | -
26: 2-keto-4-methylthiobutyrate transamination | 4-methylthio-2-oxobutanoate + L-glutamate + 0.780944 prot_standard → 2-oxoglutarate + L-methionine | cytoplasm | - | - | -
87_REV: 5-methylthioribose-1-phosphate isomerase (reversible) | S-methyl-5-thio-D-ribulose 1-phosphate + 4.12342 prot_Q6CGS4 → S-methyl-5-thio-alpha-D-ribose 1-phosphate | cytoplasm | - | YALI0A16698g | -
1001_EXP_2: spermidine synthase | S-adenosylmethioninamine + putrescine + 0.402019 prot_Q6C3P7 → H+_p+1 + 5'-S-methyl-5'-thioadenosine + spermidine | cytoplasm | - | YALI0E33143g | -
812: O-acetylhomoserine (thiol)-lyase | O-acetyl-L-homoserine + methanethiol + 1.01069 prot_Q6C7U9 → H+_p+1 + acetate + L-methionine | cytoplasm | - | YALI0D25168g | -
813: O-acetylhomoserine (thiol)-lyase | O-acetyl-L-homoserine + hydrogen sulfide + 1.06461 prot_Q6C7U9 → H+_p+1 + L-homocysteine + acetate | cytoplasm | - | YALI0D25168g | -
992: serine O-acetyltransferase | L-serine + acetyl-CoA + 0.780944 prot_standard → O-acetyl-L-serine + CoA | cytoplasm | - | - | -
312: cysteine synthase | hydrogen sulfide + O-acetyl-L-serine + 0.0550659 prot_Q6C7U9 → H+_p+1 + acetate + L-cysteine | cytoplasm | - | YALI0D25168g | -
R00590_EXP_1: L-Serine hydro-lyase | L-serine + 0.0165114 prot_Q6C6D8 → dehydroalanine + H2O | cytoplasm | - | YALI0E10307g | -
R00590_EXP_2: L-Serine hydro-lyase | L-serine + 0.0185033 prot_Q6CEE8 → dehydroalanine + H2O | cytoplasm | - | YALI0B16214g | -

Genes: YALI0E04763g, YALI0E33143g, YALI0A14498g, YALI0D16797g, YALI0F11759g, YALI0E20361g, YALI0D00605g, YALI0D17402g, YALI0D25168g, YALI0F25641g, YALI0E00836g, YALI0B14509g, YALI0B13420g, YALI0F05874g, YALI0E12683g, YALI0C20427g, YALI0A16698g, YALI0E10307g, YALI0B16214g, YALI0C22088g